Path2Models BMID000000142747: Terpenoid backbone biosynthesis
Organism: Leptospira interrogans serogroup Icterohaemorrhagiae serovar Lai (strain IPAV)
16 reactions and 13 genes.
The model assigns no subsystems; reactions are grouped by the KEGG pathway of their KEGG reaction, so a group may be only a fragment of its pathway. Arrows are two-way because the pipeline did not curate directions.

1. Acetyl-CoA:acetyl-CoA C-acetyltransferase (MNXR341_i), EC 2.3.1.16, 2.3.1.9
   CoA + acetoacetyl-CoA(4-) <=> 2 acetyl-CoA(4-)  (intracellular)
   Genes: LIF_A0390 or LIF_A2529 or LIF_A3297

2. 1-Deoxy-D-xylulose-5-phosphate pyruvate-lyase (carboxylating) (MNXR1819_i), EC 2.2.1.7
   H(+) + pyruvate + D-glyceraldehyde 3-phosphate <=> CO(2) + 1-deoxy-D-xylulose 5-phosphate(2-)  (intracellular)
   Genes: LIF_A2632

3. 1-Deoxy-D-xylulose-5-phosphate isomeroreductase (MNXR1818_i), EC 1.1.1.267
   H(+) + NADPH + 1-deoxy-D-xylulose 5-phosphate(2-) <=> 2-C-methyl-D-erythritol 4-phosphate(2-) + NADP(+)  (intracellular)
   Genes: LIF_A2640

4. CTP: 2-C-Methyl-D-erythritol 4-phosphate cytidylyltransferase (MNXR3483_i), EC 2.7.7.60
   H(+) + diphosphate(3-) + 4-CDP-2-C-methyl-D-erythritol(2-) <=> H(+) + 2-C-methyl-D-erythritol 4-phosphate(2-) + CTP(3-)  (intracellular)
   Genes: LIF_A0848

5. dimethyallyl diphosphate:NADP+ oxidoreductase (MNXR57608_i), EC 1.17.1.2
   Dimethylallyl diphosphate + H2O + NADP(+) <=> H(+) + NADPH + 1-hydroxy-2-methyl-2-(E)-butenyl 4-diphosphate  (intracellular)
   Genes: LIF_A1981

6. (E)-4-hydroxy-3-methylbut-2-en-1-yl-diphosphate:oxidized ferredoxin oxidoreductase (hydrating) (MNXR57061_i), EC 1.17.7.1
   H(+) + 2-C-methyl-D-erythritol 2,4-cyclic diphosphate(2-) + 2 reduced ferredoxin <=> 2 oxidized ferredoxin + H2O + 1-hydroxy-2-methyl-2-(E)-butenyl 4-diphosphate  (intracellular)
   Genes: LIF_A2546

7. R08210 (MNXR55241_i), EC 1.17.1.2
   Dimethylallyl diphosphate + H2O + NAD(+) <=> H(+) + NADH(2-) + 1-hydroxy-2-methyl-2-(E)-butenyl 4-diphosphate  (intracellular)
   Genes: LIF_A1981

8. isopentenyl-diphosphate:NAD(P)+ oxidoreductase (MNXR57060_i), EC 1.17.1.2
   H2O + NADP(+) + Isopentenyl diphosphate <=> H(+) + NADPH + 1-hydroxy-2-methyl-2-(E)-butenyl 4-diphosphate  (intracellular)
   Genes: LIF_A1981

9. isopentenyl-diphosphate:NAD+ oxidoreductase (MNXR55660_i), EC 1.17.1.2
   H2O + NAD(+) + Isopentenyl diphosphate <=> H(+) + NADH(2-) + 1-hydroxy-2-methyl-2-(E)-butenyl 4-diphosphate  (intracellular)
   Genes: LIF_A1981

10. ATP:4-(Cytidine 5'-diphospho)-2-C-methyl-D-erythritol 2-phosphotransferase (MNXR1102_i), EC 2.7.1.148
   H(+) + 4-CDP-2-C-methyl-D-erythritol 2-phosphate + ADP <=> 4-CDP-2-C-methyl-D-erythritol(2-) + ATP  (intracellular)
   Genes: LIF_A3061

11. 2-Phospho-4-(cytidine 5'-diphospho)-2-C-methyl-D-erythritol CMP-lyase (cyclizing) (MNXR3474_i), EC 4.6.1.12
   4-CDP-2-C-methyl-D-erythritol 2-phosphate <=> 2-C-methyl-D-erythritol 2,4-cyclic diphosphate(2-) + CMP  (intracellular)
   Genes: LIF_A2888

12. GPPSYN-RXN (MNXR55238_i), EC 2.5.1.1, 2.5.1.10, 2.5.1.29
   Dimethylallyl diphosphate + Isopentenyl diphosphate <=> Geranyl diphosphate + diphosphate(3-)  (intracellular)
   Genes: LIF_A0278

13. Geranyl-diphosphate:isopentenyl-diphosphate geranyltrans-transferase (MNXR55607_i), EC 2.5.1.1, 2.5.1.10, 2.5.1.29
   Geranyl diphosphate + Isopentenyl diphosphate <=> diphosphate(3-) + Farnesyl diphosphate  (intracellular)
   Genes: LIF_A0278

14. (2E,6E)-farnesyl-diphosphate:isopentenyl-diphosphate cistransferase (adding 8 isopentenyl units) (MNXR55990_i), EC 2.5.1.31
   Farnesyl diphosphate + 8 Isopentenyl diphosphate <=> 8 diphosphate(3-) + Undecaprenyl diphosphate  (intracellular)
   Genes: LIF_A2642

15. trans,trans-Farnesyl-diphosphate:isopentenyl-diphosphate farnesyltranstransferase (MNXR55435_i), EC 2.5.1.29
   Farnesyl diphosphate + Isopentenyl diphosphate <=> diphosphate(3-) + Geranylgeranyl diphosphate  (intracellular)
   Genes: LIF_A0278

16. (2E,6E)-farnesyl-diphosphate:isopentenyl-diphosphate farnesyltranstransferase (adding 5 isopentenyl units) (MNXR55805_i), EC 2.5.1.90
   Farnesyl diphosphate + 5 Isopentenyl diphosphate <=> 5 diphosphate(3-) + all-trans-Octaprenyl diphosphate  (intracellular)
   Genes: LIF_A2589